One subsystem of Lreu_LR17 (Lactobacillus_reuteri_MM41A_GEM), a genome-scale metabolic model of Limosilactobacillus reuteri: 8 reactions and 15 genes.
The model file names no subsystems; reactions are grouped by the subsystem or pathway that their identifiers have in BiGG, VMH, KEGG or MetaCyc, so a group may be only a fragment of its pathway.

reaction | equation | compartment | EC | gene rule | PMID
Glucose 6-phosphate dehydrogenase | D-Glucose 6-phosphate + NADP+ <-> 6-phospho-D-glucono-1,5-lactone + H+ + NADPH | cytosol | 1.1.1.363, 1.1.1.49 | DKZ25_02590 | -
6-phosphogluconolactonase | 6-phospho-D-glucono-1,5-lactone + H2O -> 6-Phospho-D-gluconate + H+ | cytosol | 3.1.1.31 | DKZ25_02680 | -
Phosphogluconate dehydrogenase | 6-Phospho-D-gluconate + NADP+ -> CO2 + NADPH + D-Ribulose 5-phosphate | cytosol | 1.1.1.351, 1.1.1.44 | (LLMG_RS12405_missing or DKZ25_02585) or (DKZ25_02585 or lp_1251_missing) | -
Ribulose 5-phosphate 3-epimerase | D-Ribulose 5-phosphate <-> D-Xylulose 5-phosphate | cytosol | 5.1.3.1 | LLMG_RS04875_missing or DKZ25_01520 | -
phosphoketolase | Phosphate + D-Xylulose 5-phosphate <-> Acetyl phosphate + Glyceraldehyde 3-phosphate + H2O | cytosol | - | DKZ25_04195 and lp_3551_missing | -
Transketolase | D-Erythrose 4-phosphate + D-Xylulose 5-phosphate <-> D-Fructose 6-phosphate + Glyceraldehyde 3-phosphate | cytosol | 2.2.1.1 | LLMG_RS04440_missing | -
Ribose-5-phosphate isomerase | Alpha-D-Ribose 5-phosphate <-> D-Ribulose 5-phosphate | cytosol | 5.3.1.6 | ((DKZ25_04650 or LLMG_RS04880_missing) or (DKZ25_04650 or b4090_missing)) or (lp_0354_missing or DKZ25_04650) | -
Glucose 6 phosphate isomerase | D-Glucose 6-phosphate <-> Beta D glucose 6 phosphate | cytosol | 5.1.3.15, 5.3.1.9 | DKZ25_08295 | -

Genes: DKZ25_02590, DKZ25_08295, LLMG_RS12405_missing, DKZ25_02585, lp_1251_missing, DKZ25_02680, DKZ25_04195, lp_3551_missing, LLMG_RS04875_missing, DKZ25_01520, DKZ25_04650, LLMG_RS04880_missing, b4090_missing, lp_0354_missing, LLMG_RS04440_missing

Subsystem: Pentose phosphate pathway